SRR9220722.asm1 (Gibbons-Lab/2021_microbiome_course_data): Murein Recycling
Organism: an organism or community that the file does not name
38 reactions and 46 genes.
The model file names no subsystems; reactions are grouped by the subsystem or pathway that their identifiers have in BiGG, VMH, KEGG or MetaCyc, so a group may be only a fragment of its pathway.

1. D-alanine-D-alanine dipeptidase, EC 3.4.13.22
   D-Alanyl-D-alanine + H2O => 2 D-Alanine  (cytosol)
   Genes: k141_105_113 or k141_36_6

2. Murein D,D-endopeptidase (murein3px4p) (periplasm)
   H2O + Two disacharide linked murein units, tripeptide crosslinked tetrapeptide (A2pm->D-ala) (middle of chain) => Two linked disacharide tetrapeptide and tripeptide murein units (uncrosslinked, middle of chain)  (periplasm)
   Genes: k141_105_119 or k141_128_165 or k141_159_147 or k141_166_247 or k141_166_45 or k141_222_115 or k141_222_74

3. Murein lytic transglycosylase (murein4p3p) (periplasm)
   Two linked disacharide tetrapeptide and tripeptide murein units (uncrosslinked, middle of chain) => N-Acetyl-D-glucosamine(anhydrous)N-Acetylmuramyl-tripeptide + N-Acetyl-D-glucosamine(anhydrous)N-Acetylmuramyl-tetrapeptide  (periplasm)
   Genes: k141_135_24 or k141_169_158 or k141_1_110 or k141_63_2 or k141_67_50 or k141_96_12 or k141_96_185 or k141_96_299

4. N-Acetyl-D-glucosamine(anhydrous)N-Acetylmuramyl-tripeptide amidase (periplasm)
   N-Acetyl-D-glucosamine(anhydrous)N-Acetylmuramyl-tripeptide + H2O => L-alanine-D-glutamate-meso-2,6-diaminoheptanedioate + N-Acetyl-D-glucosamine(anhydrous)N-Acetylmuramic acid  (periplasm)
   Genes: k141_159_65 or k141_174_37 or k141_229_72 or k141_96_184

5. Tripeptide (LalaDgluMdap) transport via ABC system (periplasm)
   L-alanine-D-glutamate-meso-2,6-diaminoheptanedioate [periplasm] + ATP [cytosol] + H2O [cytosol] => L-alanine-D-glutamate-meso-2,6-diaminoheptanedioate [cytosol] + ADP [cytosol] + H+ [cytosol] + Phosphate [cytosol]
   Genes: k141_222_69 or k141_222_70 or k141_222_71 or k141_222_72 or (k141_222_69 and k141_222_70 and k141_222_71 and k141_222_72) or (k141_21_12 and k141_21_13 and k141_21_14 and k141_21_15 and k141_21_16) or (k141_21_12 and k141_21_13 and k141_21_14 and k141_21_15 and k141_29_67)

6. L-alanyl-gamma-D-glutamyl-meso-diaminopimelate hydrolase
   L-alanine-D-glutamate-meso-2,6-diaminoheptanedioate + H2O => Meso-2,6-Diaminoheptanedioate + L-alanine-D-glutamate  (cytosol)
   Genes: k141_29_63

7. L-alanyl-gamma-glutamate epimerase, EC 5.1.1.20
   L-alanine-D-glutamate <=> L-alanine-L-glutamate  (cytosol)
   Genes: k141_29_62

8. L-alanyl-gamma-L-glutamate peptidase, EC 3.4.13.18
   L-alanine-L-glutamate + H2O => L-Alanine + L-Glutamate  (cytosol)
   Genes: k141_229_134 or k141_234_54 or k141_47_14

9. UDP-N-acetylmuramate:L-alanyl-gamma-D-glutamyl-meso-diaminopimelate ligase
   L-alanine-D-glutamate-meso-2,6-diaminoheptanedioate + ATP + UDP-N-acetylmuramate => ADP + H+ + Phosphate + UDP-N-acetylmuramoyl-L-alanyl-D-gamma-glutamyl-meso-2,6-diaminopimelate  (cytosol)
   Genes: k141_47_40

10. GlcNAc-anhMurNAc transport in via proton symport (periplasm)
   N-Acetyl-D-glucosamine(anhydrous)N-Acetylmuramic acid [periplasm] + H+ [periplasm] => N-Acetyl-D-glucosamine(anhydrous)N-Acetylmuramic acid [cytosol] + H+ [cytosol]
   Genes: k141_105_60

11. N-Acetyl-D-glucosamine(anhydrous)N-Acetylmuramyl beta -1,4-N-acetylglucosaminidase
   N-Acetyl-D-glucosamine(anhydrous)N-Acetylmuramic acid + H2O => N-Acetyl-D-glucosamine + 1,6-anhydrous-N-Acetylmuramate  (cytosol)
   Genes: k141_105_92 or k141_63_12

12. N-acetylglucosamine kinase, EC 2.7.1.59
   N-Acetyl-D-glucosamine + ATP => N-Acetyl-D-glucosamine 6-phosphate + ADP + H+  (cytosol)
   Genes: k141_63_24

13. 1,6-anhydrous-N-Acetylmuramate kinase
   1,6-anhydrous-N-Acetylmuramate + ATP + H2O => N-acetylmuramate 6-phosphate + ADP + H+  (cytosol)
   Genes: k141_166_30

14. GlcNAc-anhMurNAc tripeptide transport in via proton symport (periplasm)
   N-Acetyl-D-glucosamine(anhydrous)N-Acetylmuramyl-tripeptide [periplasm] + H+ [periplasm] => N-Acetyl-D-glucosamine(anhydrous)N-Acetylmuramyl-tripeptide [cytosol] + H+ [cytosol]
   Genes: k141_105_60

15. N-Acetyl-D-glucosamine(anhydrous)N-Acetylmuramyl-tripeptide amidase
   N-Acetyl-D-glucosamine(anhydrous)N-Acetylmuramyl-tripeptide + H2O => L-alanine-D-glutamate-meso-2,6-diaminoheptanedioate + N-Acetyl-D-glucosamine(anhydrous)N-Acetylmuramic acid  (cytosol)
   Genes: k141_169_273 or k141_96_184

16. N-Acetyl-D-glucosamine(anhydrous)N-Acetylmuramyl-tripeptide beta -1,4-N-acetylglucosaminidase
   N-Acetyl-D-glucosamine(anhydrous)N-Acetylmuramyl-tripeptide + H2O => N-Acetyl-D-glucosamine + 1,6-anhydrous-N-Acetylmuramyl-tripeptide  (cytosol)
   Genes: k141_105_92 or k141_63_12

17. Anhydrous-N-Acetylmuramyl-tripeptide amidase
   1,6-anhydrous-N-Acetylmuramyl-tripeptide + H2O => L-alanine-D-glutamate-meso-2,6-diaminoheptanedioate + 1,6-anhydrous-N-Acetylmuramate  (cytosol)
   Genes: k141_169_273 or k141_96_184

18. N-Acetyl-D-glucosamine(anhydrous)N-Acetylmuramyl-tetrapeptide amidase (periplasm)
   N-Acetyl-D-glucosamine(anhydrous)N-Acetylmuramyl-tetrapeptide + H2O => L-alanine-D-glutamate-meso-2,6-diaminoheptanedioate-D-alanine + N-Acetyl-D-glucosamine(anhydrous)N-Acetylmuramic acid  (periplasm)
   Genes: k141_159_65 or k141_174_37 or k141_229_72 or k141_96_184

19. Tetrapeptide L,D-carboxypeptidase (periplasm)
   L-alanine-D-glutamate-meso-2,6-diaminoheptanedioate-D-alanine + H2O => L-alanine-D-glutamate-meso-2,6-diaminoheptanedioate + D-Alanine  (periplasm)
   Genes: k141_222_74

20. Tetrapeptide (LalaDgluMdapDala) transport via ABC system (periplasm)
   L-alanine-D-glutamate-meso-2,6-diaminoheptanedioate-D-alanine [periplasm] + ATP [cytosol] + H2O [cytosol] => L-alanine-D-glutamate-meso-2,6-diaminoheptanedioate-D-alanine [cytosol] + ADP [cytosol] + H+ [cytosol] + Phosphate [cytosol]
   Genes: k141_222_69 or k141_222_70 or k141_222_71 or k141_222_72 or (k141_21_12 and k141_21_13 and k141_21_14 and k141_21_15) or (k141_222_69 and k141_222_70 and k141_222_71 and k141_222_72) or (k141_21_12 and k141_21_13 and k141_21_14 and k141_21_15 and k141_21_16)

21. Tetrapeptide L,D-carboxypeptidase
   L-alanine-D-glutamate-meso-2,6-diaminoheptanedioate-D-alanine + H2O => L-alanine-D-glutamate-meso-2,6-diaminoheptanedioate + D-Alanine  (cytosol)
   Genes: k141_67_51

22. UDP-N-acetylmuramate:L-alanyl-gamma-D-glutamyl-meso-diaminopimelate-D-alanine ligase
   L-alanine-D-glutamate-meso-2,6-diaminoheptanedioate-D-alanine + ATP + UDP-N-acetylmuramate => ADP + H+ + Phosphate + UDP-N-acetylmuramoyl-L-alanyl-D-gamma-glutamyl-meso-2,6-diaminopimelate-D-alanine  (cytosol)
   Genes: k141_47_40

23. UDP-N-acetylmuramoyl-L-alanyl-D-gamma-glutamyl-meso-2,6-diaminopimelate-D-alanine L,D-carboxypeptidase
   H2O + UDP-N-acetylmuramoyl-L-alanyl-D-gamma-glutamyl-meso-2,6-diaminopimelate-D-alanine => D-Alanine + UDP-N-acetylmuramoyl-L-alanyl-D-gamma-glutamyl-meso-2,6-diaminopimelate  (cytosol)
   Genes: k141_67_51

24. N-Acetyl-D-glucosamine(anhydrous)N-Acetylmuramyl-tetrapeptide L,D-carboxypeptidase (periplasmic)
   N-Acetyl-D-glucosamine(anhydrous)N-Acetylmuramyl-tetrapeptide + H2O => D-Alanine + N-Acetyl-D-glucosamine(anhydrous)N-Acetylmuramyl-tripeptide  (periplasm)
   Genes: k141_222_74

25. GlcNAc-anhMurNAc tetrapeptide transport in via proton symport (periplasm)
   N-Acetyl-D-glucosamine(anhydrous)N-Acetylmuramyl-tetrapeptide [periplasm] + H+ [periplasm] => N-Acetyl-D-glucosamine(anhydrous)N-Acetylmuramyl-tetrapeptide [cytosol] + H+ [cytosol]
   Genes: k141_105_60

26. N-Acetyl-D-glucosamine(anhydrous)N-Acetylmuramyl-tetrapeptide amidase
   N-Acetyl-D-glucosamine(anhydrous)N-Acetylmuramyl-tetrapeptide + H2O => L-alanine-D-glutamate-meso-2,6-diaminoheptanedioate-D-alanine + N-Acetyl-D-glucosamine(anhydrous)N-Acetylmuramic acid  (cytosol)
   Genes: k141_169_273 or k141_96_184

27. N-Acetyl-D-glucosamine(anhydrous)N-Acetylmuramyl-tetrapeptide L,D-carboxypeptidase
   N-Acetyl-D-glucosamine(anhydrous)N-Acetylmuramyl-tetrapeptide + H2O => D-Alanine + N-Acetyl-D-glucosamine(anhydrous)N-Acetylmuramyl-tripeptide  (cytosol)
   Genes: k141_67_51

28. N-Acetyl-D-glucosamine(anhydrous)N-Acetylmuramyl-tetrapeptide beta -1,4-N-acetylglucosaminidase
   N-Acetyl-D-glucosamine(anhydrous)N-Acetylmuramyl-tetrapeptide + H2O => N-Acetyl-D-glucosamine + 1,6-anhydrous-N-Acetylmuramyl-tetrapeptide  (cytosol)
   Genes: k141_105_92 or k141_63_12

29. Anhydrous-N-Acetylmuramyl-tetrapeptide amidase
   1,6-anhydrous-N-Acetylmuramyl-tetrapeptide + H2O => L-alanine-D-glutamate-meso-2,6-diaminoheptanedioate-D-alanine + 1,6-anhydrous-N-Acetylmuramate  (cytosol)
   Genes: k141_169_273 or k141_96_184

30. Anhydrous-N-Acetylmuramyl-tetrapeptide L,D-carboxypeptidase
   1,6-anhydrous-N-Acetylmuramyl-tetrapeptide + H2O => D-Alanine + 1,6-anhydrous-N-Acetylmuramyl-tripeptide  (cytosol)
   Genes: k141_67_51

31. Murein D,D-endopeptidase (murein5px4p) (periplasm)
   H2O + Two disacharide linked murein units, pentapeptide crosslinked tetrapeptide (A2pm->D-ala) (middle of chain) => Two linked disacharide pentapeptide and tetrapeptide murein units (uncrosslinked, middle of chain)  (periplasm)
   Genes: k141_105_119 or k141_128_165 or k141_159_147 or k141_166_247 or k141_166_45 or k141_222_115 or k141_222_74

32. Murein D,D-endopeptidase (murein4px4px4p) (periplasm)
   H2O + Three disacharide linked murein units (tetrapeptide crosslinked tetrapeptide (A2pm->D-ala) & tetrapeptide corsslinked tetrapeptide (A2pm->D-ala)) (middle of chain) => Three disacharide linked murein units (tetrapeptide crosslinked tetrapeptide (A2pm->D-ala), one uncrosslinked tetrapaptide) (middle of chain)  (periplasm)
   Genes: k141_105_119 or k141_128_165 or k141_159_147 or k141_166_247 or k141_166_45 or k141_222_115 or k141_222_74

33. Murein lytic transglycosylase (murein4px4p4p) (periplasm)
   Three disacharide linked murein units (tetrapeptide crosslinked tetrapeptide (A2pm->D-ala), one uncrosslinked tetrapaptide) (middle of chain) => N-Acetyl-D-glucosamine(anhydrous)N-Acetylmuramyl-tetrapeptide + Two disacharide linked murein units, tetrapeptide corsslinked tetrapeptide (A2pm->D-ala) (middle of chain)  (periplasm)
   Genes: k141_135_24 or k141_169_158 or k141_1_110 or k141_63_2 or k141_67_50 or k141_96_12 or k141_96_185 or k141_96_299

34. Murein D,D-endopeptidase (murein4px4p) (periplasm)
   H2O + Two disacharide linked murein units, tetrapeptide corsslinked tetrapeptide (A2pm->D-ala) (middle of chain) => Two linked disacharide tetrapeptide murein units (uncrosslinked, middle of chain)  (periplasm)
   Genes: k141_105_119 or k141_128_165 or k141_159_147 or k141_166_247 or k141_166_45 or k141_222_115 or k141_222_74

35. Murein lytic transglycosylase (murein4p4p) (periplasm)
   Two linked disacharide tetrapeptide murein units (uncrosslinked, middle of chain) => 2 N-Acetyl-D-glucosamine(anhydrous)N-Acetylmuramyl-tetrapeptide  (periplasm)
   Genes: k141_135_24 or k141_169_158 or k141_1_110 or k141_63_2 or k141_67_50 or k141_96_12 or k141_96_185 or k141_96_299

36. Murein L,D-endopeptidase (murein3px3p) (periplasm)
   H2O + Two disacharide linked murein units, tripeptide crosslinked tripeptide (A2pm->A2pm) (middle of chain) => Two linked disacharide tripeptide murein units (uncrosslinked, middle of chain)  (periplasm)
   Genes: k141_159_14 or k141_159_147 or k141_166_154 or k141_166_247

37. Murein lytic transglycosylase (murein3p3p) (periplasm)
   Two linked disacharide tripeptide murein units (uncrosslinked, middle of chain) => 2 N-Acetyl-D-glucosamine(anhydrous)N-Acetylmuramyl-tripeptide  (periplasm)
   Genes: k141_135_24 or k141_169_158 or k141_1_110 or k141_63_2 or k141_67_50 or k141_96_12 or k141_96_185 or k141_96_299

38. Murein L,D-endopeptidase (murein5px3p) (periplasm)
   H2O + Two disacharide linked murein units, pentapeptide corsslinked tripeptide (A2pm->A2pm) (middle of chain) => Two linked disacharide pentapeptide and tripeptide murein units (uncrosslinked, middle of chain)  (periplasm)
   Genes: k141_159_14 or k141_159_147 or k141_166_154 or k141_166_247

Genes: k141_222_69, k141_222_70, k141_222_71, k141_222_72, k141_21_12, k141_21_13, k141_21_14, k141_21_15, k141_21_16, k141_29_67, k141_67_51, k141_222_74, k141_63_24, k141_169_273, k141_96_184, k141_159_65, k141_174_37, k141_229_72, k141_105_92, k141_63_12, k141_105_60, k141_105_113, k141_36_6, k141_29_62, k141_166_30, k141_29_63, k141_229_134, k141_234_54, k141_47_14, k141_105_119, k141_128_165, k141_159_147, k141_166_247, k141_166_45, k141_222_115, k141_159_14, k141_166_154, k141_135_24, k141_169_158, k141_1_110, k141_63_2, k141_67_50, k141_96_12, k141_96_185, k141_96_299, k141_47_40